KBase model GCF_000226565.1: Phenylalanine, tyrosine and tryptophan biosynthesis
Organism: Brumicola nitratireducens FR1064
18 reactions and 17 genes.
The model file names no subsystems; reactions are grouped by the subsystem or pathway that their identifiers have in BiGG, VMH, KEGG or MetaCyc, so a group may be only a fragment of its pathway.

1. ATP:shikimate 3-phosphotransferase (rxn01739_c0), EC 2.7.1.71
   ATP + Shikimate <=> ADP + H+ + 3-phosphoshikimate  (cytosol)
   Genes: GNIT_RS02215
   KEGG R02412

2. Phosphoenolpyruvate:3-phosphoshikimate 5-O-(1-carboxyvinyl)-transferase (rxn02476_c0), EC 2.5.1.19
   Phosphoenolpyruvate + 3-phosphoshikimate <=> Phosphate + 5-O--1-Carboxyvinyl-3-phosphoshikimate  (cytosol)
   Genes: GNIT_RS08460
   KEGG R03460

3. 5-O-(1-Carboxyvinyl)-3-phosphoshikimate phosphate-lyase (chorismate-forming) (rxn01255_c0), EC 4.2.3.5
   5-O--1-Carboxyvinyl-3-phosphoshikimate => Phosphate + Chorismate  (cytosol)
   Genes: GNIT_RS10830
   KEGG R01714

4. Chorismate pyruvate-lyase (amino-accepting) (rxn00727_c0), EC 4.1.3.27
   L-Glutamine + Chorismate => Pyruvate + L-Glutamate + H+ + Anthranilate  (cytosol)
   Genes: GNIT_RS06820 and GNIT_RS06825
   KEGG R00986

5. N-(5-Phospho-D-ribosyl)anthranilate:pyrophosphate phosphoribosyl-transferase (rxn00791_c0), EC 2.4.2.18
   Anthranilate + PRPP => PPi + H+ + N-5-phosphoribosyl-anthranilate  (cytosol)
   Genes: GNIT_RS06815
   KEGG R01073

6. N-(5-Phospho-beta-D-ribosyl)anthranilate ketol-isomerase (rxn02508_c0), EC 5.3.1.24
   N-5-phosphoribosyl-anthranilate <=> 1-(2-carboxyphenylamino)-1-deoxyribulose 5-phosphate  (cytosol)
   Genes: GNIT_RS06810
   KEGG R03509

7. 1-(2-Carboxyphenylamino)-1-deoxy-D-ribulose-5-phosphate carboxy-lyase(cyclizing) (rxn02507_c0), EC 4.1.1.48
   H+ + 1-(2-carboxyphenylamino)-1-deoxyribulose 5-phosphate => H2O + CO2 + Indoleglycerol phosphate  (cytosol)
   Genes: GNIT_RS06810
   KEGG R03508

8. (1S,2R)-1-C-(indol-3-yl)glycerol 3-phosphate D-glyceraldehyde-3-phosphate-lyase (rxn01682_c0), EC 4.1.2.8, 4.2.1.20
   Indoleglycerol phosphate <=> Glyceraldehyde3-phosphate + indol  (cytosol)
   Genes: GNIT_RS06800 and GNIT_RS06805
   KEGG R02340

9. L-serine hydro-lyase (adding indole; L-tryptophan-forming) (rxn00474_c0), EC 4.2.1.122, 4.2.1.20
   L-Serine + indol => H2O + L-Tryptophan  (cytosol)
   Genes: GNIT_RS06800 and GNIT_RS06805
   KEGG R00674

10. chorismate pyruvate-lyase (amino-accepting; anthranilate-forming) (rxn00726_c0), EC 4.1.3.27
   NH3 + Chorismate => H2O + Pyruvate + H+ + Anthranilate  (cytosol)
   Genes: GNIT_RS06820 and GNIT_RS06825
   KEGG R00985

11. Chorismate pyruvatemutase (rxn01256_c0), EC 5.4.99.5
   Chorismate => Prephenate  (cytosol)
   KEGG R01715

12. Prephenate:NAD+ oxidoreductase(decarboxylating) (rxn01268_c0), EC 1.3.1.12
   NAD + Prephenate => NADH + CO2 + p-hydroxyphenylpyruvate  (cytosol)
   Genes: GNIT_RS05810
   KEGG R01728

13. Prephenate:NADP+ oxidoreductase(decarboxylating) (rxn01269_c0), EC 1.3.1.13
   NADP + Prephenate => NADPH + CO2 + p-hydroxyphenylpyruvate  (cytosol)
   Genes: GNIT_RS05810
   KEGG R01730

14. prephenate hydro-lyase (decarboxylating; phenylpyruvate-forming) (rxn01000_c0), EC 4.2.1.51, 4.2.1.91
   H+ + Prephenate => H2O + CO2 + Phenylpyruvate  (cytosol)
   Genes: GNIT_RS05815
   KEGG R01373

15. Shikimate:NADP+ 3-oxidoreductase (rxn01740_c0), EC 1.1.1.25, 1.1.1.282
   NADP + Shikimate <=> NADPH + H+ + 3-Dehydroshikimate  (cytosol)
   Genes: GNIT_RS00135
   KEGG R02413

16. Phosphoenolpyruvate:D-erythrose-4-phosphate C-(1-carboxyvinyl)transferase (phosphate hydrolysing, 2-carboxy-2-oxoethyl-forming) (rxn01332_c0), EC 2.5.1.54, 4.1.2.15
   H2O + Phosphoenolpyruvate + D-Erythrose4-phosphate => Phosphate + DAHP  (cytosol)
   Genes: GNIT_RS06470 and GNIT_RS05805
   KEGG R01826

17. 2-Dehydro-3-deoxy-D-arabino-heptonate 7-phosphate phosphate-lyase (cyclyzing) (rxn02212_c0), EC 4.2.3.4
   DAHP => Phosphate + 5-Dehydroquinate  (cytosol)
   Genes: GNIT_RS11320 and GNIT_RS02210
   KEGG R03083

18. 3-Dehydroquinate hydro-lyase (rxn02213_c0), EC 4.2.1.10
   5-Dehydroquinate => H2O + 3-Dehydroshikimate  (cytosol)
   Genes: GNIT_RS16325
   KEGG R03084

Genes: GNIT_RS06800, GNIT_RS06805, GNIT_RS02215, GNIT_RS05810, GNIT_RS11320, GNIT_RS02210, GNIT_RS06820, GNIT_RS06825, GNIT_RS00135, GNIT_RS05815, GNIT_RS10830, GNIT_RS06810, GNIT_RS06815, GNIT_RS08460, GNIT_RS16325, GNIT_RS06470, GNIT_RS05805